ecModel_batch (SysBioChalmers/EnzymeConstrained_humanModels): Carnitine shuttle (mitochondrial)
Organism: Homo sapiens
215 reactions and 7 genes.
The model file names no subsystems; reactions are grouped by the subsystem or pathway that their identifiers have in BiGG, VMH, KEGG or MetaCyc, so a group may be only a fragment of its pathway.

- L-carnitine [cytosol] + O-butanoylcarnitine [mitochondria] → L-carnitine [mitochondria] + O-butanoylcarnitine [cytosol]. HMR_0160, encoded by SLC25A20.
- L-carnitine [mitochondria] + L-octanoylcarnitine [cytosol] → L-carnitine [cytosol] + L-octanoylcarnitine [mitochondria]. HMR_0162, encoded by SLC25A20.
- L-carnitine [cytosol] + O-propanoylcarnitine [mitochondria] → L-carnitine [mitochondria] + O-propanoylcarnitine [cytosol]. HMR_2596, encoded by SLC25A20 or SLC25A29.
- L-carnitine [mitochondria] + O-acetylcarnitine [cytosol] → L-carnitine [cytosol] + O-acetylcarnitine [mitochondria]. HMR_2592, encoded by SLC25A20 or SLC25A29.
- dodecanoylcarnitine [mitochondria] + L-carnitine [cytosol] → dodecanoylcarnitine [cytosol] + L-carnitine [mitochondria]. HMR 2603, encoded by SLC22A1 or SLC25A20 or SLC25A29 or SLC22A4.
- dodecanoylcarnitine [cytosol] + L-carnitine [mitochondria] → dodecanoylcarnitine [mitochondria] + L-carnitine [cytosol]. (reversible), encoded by SLC22A1 or SLC25A20 or SLC25A29 or SLC22A4.
- CoA + dodecanoylcarnitine → pmet_HMR_2604 in the mitochondria. (arm), encoded by CRAT or CPT2.
- L-carnitine [cytosol] + tridecanoylcarnitine [mitochondria] → L-carnitine [mitochondria] + tridecanoylcarnitine [cytosol]. HMR_2606, encoded by SLC22A1 or SLC25A20 or SLC25A29 or SLC22A4.
- L-carnitine [mitochondria] + malonyl-carnitin [cytosol] → L-carnitine [cytosol] + malonyl-carnitin [mitochondria]. HMR_2600, encoded by SLC22A1 or SLC25A20 or SLC25A29 or SLC22A4.
- L-carnitine [cytosol] + tetradecanoylcarnitine [mitochondria] → L-carnitine [mitochondria] + tetradecanoylcarnitine [cytosol]. HMR 2609, encoded by SLC22A1 or SLC25A20 or SLC25A29 or SLC22A4.
- (9E)-octadecenoylcarnitine [cytosol] + L-carnitine [mitochondria] → (9E)-octadecenoylcarnitine [mitochondria] + L-carnitine [cytosol]. HMR 2667, encoded by SLC22A1 or SLC25A20 or SLC25A29 or SLC22A4.
- (9E)-octadecenoylcarnitine [mitochondria] + L-carnitine [cytosol] → (9E)-octadecenoylcarnitine [cytosol] + L-carnitine [mitochondria]. (reversible), encoded by SLC22A1 or SLC25A20 or SLC25A29 or SLC22A4.
- (6Z,9Z)-octadecadienoylcarnitine [cytosol] + L-carnitine [mitochondria] → (6Z,9Z)-octadecadienoylcarnitine [mitochondria] + L-carnitine [cytosol]. HMR 2673, encoded by SLC22A1 or SLC25A20 or SLC25A29 or SLC22A4.
- (6Z,9Z)-octadecadienoylcarnitine [mitochondria] + L-carnitine [cytosol] → (6Z,9Z)-octadecadienoylcarnitine [cytosol] + L-carnitine [mitochondria]. (reversible), encoded by SLC22A1 or SLC25A20 or SLC25A29 or SLC22A4.
- (8Z,11Z)-eicosadienoylcarnitine [cytosol] + L-carnitine [mitochondria] → (8Z,11Z)-eicosadienoylcarnitine [mitochondria] + L-carnitine [cytosol]. HMR 2691, encoded by SLC22A1 or SLC25A20 or SLC25A29 or SLC22A4.
- (8Z,11Z)-eicosadienoylcarnitine [mitochondria] + L-carnitine [cytosol] → (8Z,11Z)-eicosadienoylcarnitine [cytosol] + L-carnitine [mitochondria]. (reversible), encoded by SLC22A1 or SLC25A20 or SLC25A29 or SLC22A4.
- (5Z,8Z,11Z)-eicosatrienoylcarnitine [cytosol] + L-carnitine [mitochondria] → (5Z,8Z,11Z)-eicosatrienoylcarnitine [mitochondria] + L-carnitine [cytosol]. HMR 2695, encoded by SLC22A1 or SLC25A20 or SLC25A29 or SLC22A4.
- (5Z,8Z,11Z)-eicosatrienoylcarnitine [mitochondria] + L-carnitine [cytosol] → (5Z,8Z,11Z)-eicosatrienoylcarnitine [cytosol] + L-carnitine [mitochondria]. (reversible), encoded by SLC22A1 or SLC25A20 or SLC25A29 or SLC22A4.
- (6Z,9Z,12Z,15Z)-octadecatetraenoylcarnitine [cytosol] + L-carnitine [mitochondria] → (6Z,9Z,12Z,15Z)-octadecatetraenoylcarnitine [mitochondria] + L-carnitine [cytosol]. HMR 2715, encoded by SLC22A1 or SLC25A20 or SLC25A29 or SLC22A4.
- (6Z,9Z,12Z,15Z)-octadecatetraenoylcarnitine [mitochondria] + L-carnitine [cytosol] → (6Z,9Z,12Z,15Z)-octadecatetraenoylcarnitine [cytosol] + L-carnitine [mitochondria]. (reversible), encoded by SLC22A1 or SLC25A20 or SLC25A29 or SLC22A4.
- (8Z,11Z,14Z,17Z)-eicosatetraenoylcarnitine [cytosol] + L-carnitine [mitochondria] → (8Z,11Z,14Z,17Z)-eicosatetraenoylcarnitine [mitochondria] + L-carnitine [cytosol]. HMR 2718, encoded by SLC22A1 or SLC25A20 or SLC25A29 or SLC22A4.
- (8Z,11Z,14Z,17Z)-eicosatetraenoylcarnitine [mitochondria] + L-carnitine [cytosol] → (8Z,11Z,14Z,17Z)-eicosatetraenoylcarnitine [cytosol] + L-carnitine [mitochondria]. (reversible), encoded by SLC22A1 or SLC25A20 or SLC25A29 or SLC22A4.
- (5Z,8Z,11Z,14Z,17Z)-eicosapentaenoylcarnitine [cytosol] + L-carnitine [mitochondria] → (5Z,8Z,11Z,14Z,17Z)-eicosapentaenoylcarnitine [mitochondria] + L-carnitine [cytosol]. HMR 2722, encoded by SLC22A1 or SLC25A20 or SLC25A29 or SLC22A4.
- (5Z,8Z,11Z,14Z,17Z)-eicosapentaenoylcarnitine [mitochondria] + L-carnitine [cytosol] → (5Z,8Z,11Z,14Z,17Z)-eicosapentaenoylcarnitine [cytosol] + L-carnitine [mitochondria]. (reversible), encoded by SLC22A1 or SLC25A20 or SLC25A29 or SLC22A4.
- (7Z,10Z,13Z,16Z,19Z)-docosapentaenoylcarnitine [cytosol] + L-carnitine [mitochondria] → (7Z,10Z,13Z,16Z,19Z)-docosapentaenoylcarnitine [mitochondria] + L-carnitine [cytosol]. HMR 2727, encoded by SLC22A1 or SLC25A20 or SLC25A29 or SLC22A4.
- (7Z,10Z,13Z,16Z,19Z)-docosapentaenoylcarnitine [mitochondria] + L-carnitine [cytosol] → (7Z,10Z,13Z,16Z,19Z)-docosapentaenoylcarnitine [cytosol] + L-carnitine [mitochondria]. (reversible), encoded by SLC22A1 or SLC25A20 or SLC25A29 or SLC22A4.
- (11Z,14Z,17Z)-eicosatrienoylcarnitine [cytosol] + L-carnitine [mitochondria] → (11Z,14Z,17Z)-eicosatrienoylcarnitine [mitochondria] + L-carnitine [cytosol]. HMR 2734, encoded by SLC22A1 or SLC25A20 or SLC25A29 or SLC22A4.
- (11Z,14Z,17Z)-eicosatrienoylcarnitine [mitochondria] + L-carnitine [cytosol] → (11Z,14Z,17Z)-eicosatrienoylcarnitine [cytosol] + L-carnitine [mitochondria]. (reversible), encoded by SLC22A1 or SLC25A20 or SLC25A29 or SLC22A4.
- 13,16,19-docosatrienoylcarnitine [cytosol] + L-carnitine [mitochondria] → 13,16,19-docosatrienoylcarnitine [mitochondria] + L-carnitine [cytosol]. HMR 2737, encoded by SLC22A1 or SLC25A20 or SLC25A29 or SLC22A4.
- 13,16,19-docosatrienoylcarnitine [mitochondria] + L-carnitine [cytosol] → 13,16,19-docosatrienoylcarnitine [cytosol] + L-carnitine [mitochondria]. (reversible), encoded by SLC22A1 or SLC25A20 or SLC25A29 or SLC22A4.
- 10,13,16,19-docosatetraenoylcarnitine [cytosol] + L-carnitine [mitochondria] → 10,13,16,19-docosatetraenoylcarnitine [mitochondria] + L-carnitine [cytosol]. HMR 2740, encoded by SLC22A1 or SLC25A20 or SLC25A29 or SLC22A4.
- 10,13,16,19-docosatetraenoylcarnitine [mitochondria] + L-carnitine [cytosol] → 10,13,16,19-docosatetraenoylcarnitine [cytosol] + L-carnitine [mitochondria]. (reversible), encoded by SLC22A1 or SLC25A20 or SLC25A29 or SLC22A4.
- (4Z,7Z,10Z,13Z,16Z)-docosapentaenoylcarnitine [cytosol] + L-carnitine [mitochondria] → (4Z,7Z,10Z,13Z,16Z)-docosapentaenoylcarnitine [mitochondria] + L-carnitine [cytosol]. HMR 2764, encoded by SLC22A1 or SLC25A20 or SLC25A29 or SLC22A4.
- (4Z,7Z,10Z,13Z,16Z)-docosapentaenoylcarnitine [mitochondria] + L-carnitine [cytosol] → (4Z,7Z,10Z,13Z,16Z)-docosapentaenoylcarnitine [cytosol] + L-carnitine [mitochondria]. (reversible), encoded by SLC22A1 or SLC25A20 or SLC25A29 or SLC22A4.
- (13Z,16Z)-docosadienoylcarnitine [cytosol] + L-carnitine [mitochondria] → (13Z,16Z)-docosadienoylcarnitine [mitochondria] + L-carnitine [cytosol]. HMR 2772, encoded by SLC22A1 or SLC25A20 or SLC25A29 or SLC22A4.
- (13Z,16Z)-docosadienoylcarnitine [mitochondria] + L-carnitine [cytosol] → (13Z,16Z)-docosadienoylcarnitine [cytosol] + L-carnitine [mitochondria]. (reversible), encoded by SLC22A1 or SLC25A20 or SLC25A29 or SLC22A4.
- 10,13,16-docosatrienoylcarnitine [cytosol] + L-carnitine [mitochondria] → 10,13,16-docosatrienoylcarnitine [mitochondria] + L-carnitine [cytosol]. HMR 2775, encoded by SLC22A1 or SLC25A20 or SLC25A29 or SLC22A4.
- 10,13,16-docosatrienoylcarnitine [mitochondria] + L-carnitine [cytosol] → 10,13,16-docosatrienoylcarnitine [cytosol] + L-carnitine [mitochondria]. (reversible), encoded by SLC22A1 or SLC25A20 or SLC25A29 or SLC22A4.
- 4(R),8-dimethyl-nonanoyl-CoA + L-carnitine → 4,8-dimethylnonanoylcarnitine + CoA in the mitochondria. HMR_3519, encoded by CRAT or CPT2.
- 4,8-dimethylnonanoylcarnitine + CoA → 4(R),8-dimethyl-nonanoyl-CoA + L-carnitine in the mitochondria. (reversible), encoded by CRAT or CPT2.
- L-carnitine [mitochondria] + O-butanoylcarnitine [cytosol] → L-carnitine [cytosol] + O-butanoylcarnitine [mitochondria]. (reversible), encoded by SLC25A20.
- L-carnitine [cytosol] + tetradecenoylcarnitine(5) [mitochondria] → L-carnitine [mitochondria] + tetradecenoylcarnitine(5) [cytosol]. HMR_2612, encoded by SLC22A1 or SLC25A20 or SLC25A29 or SLC22A4.
- L-carnitine [mitochondria] + O-propanoylcarnitine [cytosol] → L-carnitine [cytosol] + O-propanoylcarnitine [mitochondria]. (reversible), encoded by SLC25A20 or SLC25A29.
- L-carnitine [cytosol] + tetradecenoylcarnitine(7) [mitochondria] → L-carnitine [mitochondria] + tetradecenoylcarnitine(7) [cytosol]. HMR_2616, encoded by SLC22A1 or SLC25A20 or SLC25A29 or SLC22A4.
- L-carnitine [mitochondria] + tridecanoylcarnitine [cytosol] → L-carnitine [cytosol] + tridecanoylcarnitine [mitochondria]. (reversible), encoded by SLC22A1 or SLC25A20 or SLC25A29 or SLC22A4.
- L-carnitine [cytosol] + tetradecenoylcarnitine(9) [mitochondria] → L-carnitine [mitochondria] + tetradecenoylcarnitine(9) [cytosol]. HMR 2621, encoded by SLC22A1 or SLC25A20 or SLC25A29 or SLC22A4.
- L-carnitine [mitochondria] + tetradecanoylcarnitine [cytosol] → L-carnitine [cytosol] + tetradecanoylcarnitine [mitochondria]. (reversible), encoded by SLC22A1 or SLC25A20 or SLC25A29 or SLC22A4.
- L-carnitine [cytosol] + pentadecanoylcarnitine [mitochondria] → L-carnitine [mitochondria] + pentadecanoylcarnitine [cytosol]. HMR 2624, encoded by SLC22A1 or SLC25A20 or SLC25A29 or SLC22A4.
- L-carnitine [mitochondria] + tetradecenoylcarnitine(5) [cytosol] → L-carnitine [cytosol] + tetradecenoylcarnitine(5) [mitochondria]. (reversible), encoded by SLC22A1 or SLC25A20 or SLC25A29 or SLC22A4.
- L-carnitine [cytosol] + L-palmitoylcarnitine [mitochondria] → L-carnitine [mitochondria] + L-palmitoylcarnitine [cytosol]. HMR_2629, encoded by SLC22A1 or SLC25A20 or SLC25A29 or SLC22A4.
- L-carnitine [mitochondria] + tetradecenoylcarnitine(7) [cytosol] → L-carnitine [cytosol] + tetradecenoylcarnitine(7) [mitochondria]. (reversible), encoded by SLC22A1 or SLC25A20 or SLC25A29 or SLC22A4.
- hexadecenoylcarnitine(9) [mitochondria] + L-carnitine [cytosol] → hexadecenoylcarnitine(9) [cytosol] + L-carnitine [mitochondria]. HMR 2634, encoded by SLC22A1 or SLC25A20 or SLC25A29 or SLC22A4.
- hexadecenoylcarnitine(9) [cytosol] + L-carnitine [mitochondria] → hexadecenoylcarnitine(9) [mitochondria] + L-carnitine [cytosol]. (reversible), encoded by SLC22A1 or SLC25A20 or SLC25A29 or SLC22A4.
- CoA + hexadecenoylcarnitine(9) → pmet_HMR_2635_REV in the mitochondria. (reversible) (arm), encoded by CRAT or CPT2.
- L-carnitine [cytosol] + palmitoleoyl-carnitine [mitochondria] → L-carnitine [mitochondria] + palmitoleoyl-carnitine [cytosol]. HMR_2638, encoded by SLC22A1 or SLC25A20 or SLC25A29 or SLC22A4.
- L-carnitine [mitochondria] + tetradecenoylcarnitine(9) [cytosol] → L-carnitine [cytosol] + tetradecenoylcarnitine(9) [mitochondria]. (reversible), encoded by SLC22A1 or SLC25A20 or SLC25A29 or SLC22A4.
- heptadecanoylcarnitine [mitochondria] + L-carnitine [cytosol] → heptadecanoylcarnitine [cytosol] + L-carnitine [mitochondria]. HMR 2644, encoded by SLC22A1 or SLC25A20 or SLC25A29 or SLC22A4.
- heptadecanoylcarnitine [cytosol] + L-carnitine [mitochondria] → heptadecanoylcarnitine [mitochondria] + L-carnitine [cytosol]. (reversible), encoded by SLC22A1 or SLC25A20 or SLC25A29 or SLC22A4.
- CoA + heptadecanoylcarnitine → pmet_HMR_2646 in the mitochondria. (arm), encoded by CRAT or CPT2.
- heptadecenoylcarnitine(7) [mitochondria] + L-carnitine [cytosol] → heptadecenoylcarnitine(7) [cytosol] + L-carnitine [mitochondria]. HMR 2649, encoded by SLC22A1 or SLC25A20 or SLC25A29 or SLC22A4.
- heptadecenoylcarnitine(7) [cytosol] + L-carnitine [mitochondria] → heptadecenoylcarnitine(7) [mitochondria] + L-carnitine [cytosol]. (reversible), encoded by SLC22A1 or SLC25A20 or SLC25A29 or SLC22A4.
- CoA + heptadecenoylcarnitine(7) → pmet_HMR_2650_REV in the mitochondria. (reversible) (arm), encoded by CRAT or CPT2.
- heptadecenoylcarnitine(8) [mitochondria] + L-carnitine [cytosol] → heptadecenoylcarnitine(8) [cytosol] + L-carnitine [mitochondria]. HMR 2652, encoded by SLC22A1 or SLC25A20 or SLC25A29 or SLC22A4.
- heptadecenoylcarnitine(8) [cytosol] + L-carnitine [mitochondria] → heptadecenoylcarnitine(8) [mitochondria] + L-carnitine [cytosol]. (reversible), encoded by SLC22A1 or SLC25A20 or SLC25A29 or SLC22A4.
- CoA + heptadecenoylcarnitine(8) → pmet_HMR_2653_REV in the mitochondria. (reversible) (arm), encoded by CRAT or CPT2.
- L-carnitine [cytosol] + stearoylcarnitine [mitochondria] → L-carnitine [mitochondria] + stearoylcarnitine [cytosol]. HMR_2655, encoded by SLC22A1 or SLC25A20 or SLC25A29 or SLC22A4.
- L-carnitine [mitochondria] + pentadecanoylcarnitine [cytosol] → L-carnitine [cytosol] + pentadecanoylcarnitine [mitochondria]. (reversible), encoded by SLC22A1 or SLC25A20 or SLC25A29 or SLC22A4.
- L-carnitine [cytosol] + octadecenoylcarnitine(5) [mitochondria] → L-carnitine [mitochondria] + octadecenoylcarnitine(5) [cytosol]. HMR_2658, encoded by SLC22A1 or SLC25A20 or SLC25A29 or SLC22A4.
- L-carnitine [mitochondria] + L-palmitoylcarnitine [cytosol] → L-carnitine [cytosol] + L-palmitoylcarnitine [mitochondria]. (reversible), encoded by SLC22A1 or SLC25A20 or SLC25A29 or SLC22A4.
- L-carnitine [cytosol] + octadecenoylcarnitine(7) [mitochondria] → L-carnitine [mitochondria] + octadecenoylcarnitine(7) [cytosol]. HMR 2661, encoded by SLC22A1 or SLC25A20 or SLC25A29 or SLC22A4.
- L-carnitine [mitochondria] + palmitoleoyl-carnitine [cytosol] → L-carnitine [cytosol] + palmitoleoyl-carnitine [mitochondria]. (reversible), encoded by SLC22A1 or SLC25A20 or SLC25A29 or SLC22A4.
- L-carnitine [cytosol] + L-oleoylcarnitine [mitochondria] → L-carnitine [mitochondria] + L-oleoylcarnitine [cytosol]. HMR_2664, encoded by SLC22A1 or SLC25A20 or SLC25A29 or SLC22A4.
- L-carnitine [mitochondria] + stearoylcarnitine [cytosol] → L-carnitine [cytosol] + stearoylcarnitine [mitochondria]. (reversible), encoded by SLC22A1 or SLC25A20 or SLC25A29 or SLC22A4.
- L-carnitine [cytosol] + octadecenoylcarnitine(11) [mitochondria] → L-carnitine [mitochondria] + octadecenoylcarnitine(11) [cytosol]. HMR 2670, encoded by SLC22A1 or SLC25A20 or SLC25A29 or SLC22A4.
- L-carnitine [mitochondria] + octadecenoylcarnitine(5) [cytosol] → L-carnitine [cytosol] + octadecenoylcarnitine(5) [mitochondria]. (reversible), encoded by SLC22A1 or SLC25A20 or SLC25A29 or SLC22A4.
- L-carnitine [cytosol] + nonadecanoylcarnitine [mitochondria] → L-carnitine [mitochondria] + nonadecanoylcarnitine [cytosol]. HMR 2676, encoded by SLC22A1 or SLC25A20 or SLC25A29 or SLC22A4.
- L-carnitine [mitochondria] + octadecenoylcarnitine(7) [cytosol] → L-carnitine [cytosol] + octadecenoylcarnitine(7) [mitochondria]. (reversible), encoded by SLC22A1 or SLC25A20 or SLC25A29 or SLC22A4.
- eicosanoylcarnitine [mitochondria] + L-carnitine [cytosol] → eicosanoylcarnitine [cytosol] + L-carnitine [mitochondria]. HMR 2679, encoded by SLC22A1 or SLC25A20 or SLC25A29 or SLC22A4.
- eicosanoylcarnitine [cytosol] + L-carnitine [mitochondria] → eicosanoylcarnitine [mitochondria] + L-carnitine [cytosol]. (reversible), encoded by SLC22A1 or SLC25A20 or SLC25A29 or SLC22A4.
- CoA + eicosanoylcarnitine → pmet_HMR_2680 in the mitochondria. (arm), encoded by CRAT or CPT2.
- eicosenoylcarnitine(7) [mitochondria] + L-carnitine [cytosol] → eicosenoylcarnitine(7) [cytosol] + L-carnitine [mitochondria]. HMR 2682, encoded by SLC22A1 or SLC25A20 or SLC25A29 or SLC22A4.
- eicosenoylcarnitine(7) [cytosol] + L-carnitine [mitochondria] → eicosenoylcarnitine(7) [mitochondria] + L-carnitine [cytosol]. (reversible), encoded by SLC22A1 or SLC25A20 or SLC25A29 or SLC22A4.
- CoA + eicosenoylcarnitine(7) → pmet_HMR_2683_REV in the mitochondria. (reversible) (arm), encoded by CRAT or CPT2.
- eicosenoylcarnitine(9) [mitochondria] + L-carnitine [cytosol] → eicosenoylcarnitine(9) [cytosol] + L-carnitine [mitochondria]. HMR 2685, encoded by SLC22A1 or SLC25A20 or SLC25A29 or SLC22A4.
- eicosenoylcarnitine(9) [cytosol] + L-carnitine [mitochondria] → eicosenoylcarnitine(9) [mitochondria] + L-carnitine [cytosol]. (reversible), encoded by SLC22A1 or SLC25A20 or SLC25A29 or SLC22A4.
- CoA + eicosenoylcarnitine(9) → pmet_HMR_2686_REV in the mitochondria. (reversible) (arm), encoded by CRAT or CPT2.
- eicosenoylcarnitine(11) [mitochondria] + L-carnitine [cytosol] → eicosenoylcarnitine(11) [cytosol] + L-carnitine [mitochondria]. HMR 2688, encoded by SLC22A1 or SLC25A20 or SLC25A29 or SLC22A4.
- eicosenoylcarnitine(11) [cytosol] + L-carnitine [mitochondria] → eicosenoylcarnitine(11) [mitochondria] + L-carnitine [cytosol]. (reversible), encoded by SLC22A1 or SLC25A20 or SLC25A29 or SLC22A4.
- CoA + eicosenoylcarnitine(11) → pmet_HMR_2689_REV in the mitochondria. (reversible) (arm), encoded by CRAT or CPT2.
- heneicosanoylcarnitine [mitochondria] + L-carnitine [cytosol] → heneicosanoylcarnitine [cytosol] + L-carnitine [mitochondria]. HMR 2700, encoded by SLC22A1 or SLC25A20 or SLC25A29 or SLC22A4.
- heneicosanoylcarnitine [cytosol] + L-carnitine [mitochondria] → heneicosanoylcarnitine [mitochondria] + L-carnitine [cytosol]. (reversible), encoded by SLC22A1 or SLC25A20 or SLC25A29 or SLC22A4.
- CoA + heneicosanoylcarnitine → pmet_HMR_2701 in the mitochondria. (arm), encoded by CRAT or CPT2.
- docosanoylcarnitine [mitochondria] + L-carnitine [cytosol] → docosanoylcarnitine [cytosol] + L-carnitine [mitochondria]. HMR 2703, encoded by SLC22A1 or SLC25A20 or SLC25A29 or SLC22A4.
- docosanoylcarnitine [cytosol] + L-carnitine [mitochondria] → docosanoylcarnitine [mitochondria] + L-carnitine [cytosol]. (reversible), encoded by SLC22A1 or SLC25A20 or SLC25A29 or SLC22A4.
- CoA + docosanoylcarnitine → pmet_HMR_2704 in the mitochondria. (arm), encoded by CRAT or CPT2.
- docosenoylcarnitine [mitochondria] + L-carnitine [cytosol] → docosenoylcarnitine [cytosol] + L-carnitine [mitochondria]. HMR 2706, encoded by SLC22A1 or SLC25A20 or SLC25A29 or SLC22A4.
- docosenoylcarnitine [cytosol] + L-carnitine [mitochondria] → docosenoylcarnitine [mitochondria] + L-carnitine [cytosol]. (reversible), encoded by SLC22A1 or SLC25A20 or SLC25A29 or SLC22A4.
- CoA + docosenoylcarnitine → pmet_HMR_2707_REV in the mitochondria. (reversible) (arm), encoded by CRAT or CPT2.
- docosenoylcarnitine(11) [mitochondria] + L-carnitine [cytosol] → docosenoylcarnitine(11) [cytosol] + L-carnitine [mitochondria]. HMR 2709, encoded by SLC22A1 or SLC25A20 or SLC25A29 or SLC22A4.
- docosenoylcarnitine(11) [cytosol] + L-carnitine [mitochondria] → docosenoylcarnitine(11) [mitochondria] + L-carnitine [cytosol]. (reversible), encoded by SLC22A1 or SLC25A20 or SLC25A29 or SLC22A4.
- CoA + docosenoylcarnitine(11) → pmet_HMR_2710_REV in the mitochondria. (reversible) (arm), encoded by CRAT or CPT2.
- L-carnitine [cytosol] + octadecatrienoylcarnitine [mitochondria] → L-carnitine [mitochondria] + octadecatrienoylcarnitine [cytosol]. HMR 2712, encoded by SLC22A1 or SLC25A20 or SLC25A29 or SLC22A4.
- L-carnitine [mitochondria] + L-oleoylcarnitine [cytosol] → L-carnitine [cytosol] + L-oleoylcarnitine [mitochondria]. (reversible), encoded by SLC22A1 or SLC25A20 or SLC25A29 or SLC22A4.
- docosahexaenoylcarnitine [mitochondria] + L-carnitine [cytosol] → docosahexaenoylcarnitine [cytosol] + L-carnitine [mitochondria]. HMR 2731, encoded by SLC22A1 or SLC25A20 or SLC25A29 or SLC22A4.
- docosahexaenoylcarnitine [cytosol] + L-carnitine [mitochondria] → docosahexaenoylcarnitine [mitochondria] + L-carnitine [cytosol]. (reversible), encoded by SLC22A1 or SLC25A20 or SLC25A29 or SLC22A4.
- CoA + docosahexaenoylcarnitine → pmet_HMR_2732_REV in the mitochondria. (reversible) (arm), encoded by CRAT or CPT2.
- L-carnitine [cytosol] + linoleic-carnitine [mitochondria] → L-carnitine [mitochondria] + linoleic-carnitine [cytosol]. HMR_2744, encoded by SLC22A1 or SLC25A20 or SLC25A29 or SLC22A4.
- L-carnitine [mitochondria] + octadecenoylcarnitine(11) [cytosol] → L-carnitine [cytosol] + octadecenoylcarnitine(11) [mitochondria]. (reversible), encoded by SLC22A1 or SLC25A20 or SLC25A29 or SLC22A4.
- gamma-linolenoylcarnitine [mitochondria] + L-carnitine [cytosol] → gamma-linolenoylcarnitine [cytosol] + L-carnitine [mitochondria]. HMR_2748, encoded by SLC22A1 or SLC25A20 or SLC25A29 or SLC22A4.
- gamma-linolenoylcarnitine [cytosol] + L-carnitine [mitochondria] → gamma-linolenoylcarnitine [mitochondria] + L-carnitine [cytosol]. (reversible), encoded by SLC22A1 or SLC25A20 or SLC25A29 or SLC22A4.
- CoA + gamma-linolenoylcarnitine → pmet_HMR_2750 in the mitochondria. (arm), encoded by CRAT or CPT2.
- eicosatrienoylcarnitine [mitochondria] + L-carnitine [cytosol] → eicosatrienoylcarnitine [cytosol] + L-carnitine [mitochondria]. HMR 2753, encoded by SLC22A1 or SLC25A20 or SLC25A29 or SLC22A4.
- eicosatrienoylcarnitine [cytosol] + L-carnitine [mitochondria] → eicosatrienoylcarnitine [mitochondria] + L-carnitine [cytosol]. (reversible), encoded by SLC22A1 or SLC25A20 or SLC25A29 or SLC22A4.
- CoA + eicosatrienoylcarnitine → pmet_HMR_2754 in the mitochondria. (arm), encoded by CRAT or CPT2.
- arachidonyl-carnitine [mitochondria] + L-carnitine [cytosol] → arachidonyl-carnitine [cytosol] + L-carnitine [mitochondria]. HMR 2757, encoded by SLC22A1 or SLC25A20 or SLC25A29 or SLC22A4.
- arachidonyl-carnitine [cytosol] + L-carnitine [mitochondria] → arachidonyl-carnitine [mitochondria] + L-carnitine [cytosol]. (reversible), encoded by SLC22A1 or SLC25A20 or SLC25A29 or SLC22A4.
- arachidonyl-carnitine + CoA → pmet_HMR_2758 in the mitochondria. (arm), encoded by CRAT or CPT2.
- L-carnitine [cytosol] + ocosatetraenoylcarnitine [mitochondria] → L-carnitine [mitochondria] + ocosatetraenoylcarnitine [cytosol]. HMR 2760, encoded by SLC22A1 or SLC25A20 or SLC25A29 or SLC22A4.
- L-carnitine [mitochondria] + nonadecanoylcarnitine [cytosol] → L-carnitine [cytosol] + nonadecanoylcarnitine [mitochondria]. (reversible), encoded by SLC22A1 or SLC25A20 or SLC25A29 or SLC22A4.
- eicosadienoylcarnitine [mitochondria] + L-carnitine [cytosol] → eicosadienoylcarnitine [cytosol] + L-carnitine [mitochondria]. HMR 2769, encoded by SLC22A1 or SLC25A20 or SLC25A29 or SLC22A4.
- eicosadienoylcarnitine [cytosol] + L-carnitine [mitochondria] → eicosadienoylcarnitine [mitochondria] + L-carnitine [cytosol]. (reversible), encoded by SLC22A1 or SLC25A20 or SLC25A29 or SLC22A4.
- CoA + eicosadienoylcarnitine → pmet_HMR_2770_REV in the mitochondria. (reversible) (arm), encoded by CRAT or CPT2.
- L-carnitine [cytosol] + L-octanoylcarnitine [mitochondria] → L-carnitine [mitochondria] + L-octanoylcarnitine [cytosol]. (reversible), encoded by SLC25A20.
- L-carnitine [mitochondria] + octadecatrienoylcarnitine [cytosol] → L-carnitine [cytosol] + octadecatrienoylcarnitine [mitochondria]. (reversible), encoded by SLC22A1 or SLC25A20 or SLC25A29 or SLC22A4.
- CoA + octadecatrienoylcarnitine → pmet_HMR_2713 in the mitochondria. (arm), encoded by CRAT or CPT2.
- L-carnitine [mitochondria] + linoleic-carnitine [cytosol] → L-carnitine [cytosol] + linoleic-carnitine [mitochondria]. (reversible), encoded by SLC22A1 or SLC25A20 or SLC25A29 or SLC22A4.
- CoA + linoleic-carnitine → pmet_HMR_2745 in the mitochondria. (arm), encoded by CRAT or CPT2.
- L-carnitine [mitochondria] + ocosatetraenoylcarnitine [cytosol] → L-carnitine [cytosol] + ocosatetraenoylcarnitine [mitochondria]. (reversible), encoded by SLC22A1 or SLC25A20 or SLC25A29 or SLC22A4.
- CoA + ocosatetraenoylcarnitine → pmet_HMR_2761_REV in the mitochondria. (reversible) (arm), encoded by CRAT or CPT2.
- (9E)-tetradecenoyl-CoA + L-carnitine → pmet_HMR_2613 in the mitochondria. (arm), encoded by CRAT or CPT2.
- (7Z)-tetradecenoyl-CoA + L-carnitine → pmet_HMR_2618 in the mitochondria. (arm), encoded by CRAT or CPT2.
- 5-tetradecenoyl-CoA + L-carnitine → pmet_HMR_2622 in the mitochondria. (arm), encoded by CRAT or CPT2.
- 7-hexadecenoyl-CoA + L-carnitine → pmet_HMR_2635 in the mitochondria. (arm), encoded by CRAT or CPT2.
- (10Z)-heptadecenoyl-CoA + L-carnitine → pmet_HMR_2650 in the mitochondria. (arm), encoded by CRAT or CPT2.
- 9-heptadecenoyl-CoA + L-carnitine → pmet_HMR_2653 in the mitochondria. (arm), encoded by CRAT or CPT2.
- (13Z)-octadecenoyl-CoA + L-carnitine → pmet_HMR_2659 in the mitochondria. (arm), encoded by CRAT or CPT2.
- (9E)-octadecenoyl-CoA + L-carnitine → pmet_HMR_2668 in the mitochondria. (arm), encoded by CRAT or CPT2.
- (7Z)-octadecenoyl-CoA + L-carnitine → pmet_HMR_2671 in the mitochondria. (arm), encoded by CRAT or CPT2.
- (6Z,9Z)-octadecadienoyl-CoA + L-carnitine → pmet_HMR_2674 in the mitochondria. (arm), encoded by CRAT or CPT2.
- (13Z)-eicosenoyl-CoA + L-carnitine → pmet_HMR_2683 in the mitochondria. (arm), encoded by CRAT or CPT2.
- (11Z)-eicosenoyl-CoA + L-carnitine → pmet_HMR_2686 in the mitochondria. (arm), encoded by CRAT or CPT2.
- 9-eicosenoyl-CoA + L-carnitine → pmet_HMR_2689 in the mitochondria. (arm), encoded by CRAT or CPT2.
- (8Z,11Z)-eicosadienoyl-CoA + L-carnitine → pmet_HMR_2692 in the mitochondria. (arm), encoded by CRAT or CPT2.
- (5Z,8Z,11Z)-eicosatrienoyl-CoA + L-carnitine → pmet_HMR_2697 in the mitochondria. (arm), encoded by CRAT or CPT2.
- (13Z)-docosenoyl-CoA + L-carnitine → pmet_HMR_2707 in the mitochondria. (arm), encoded by CRAT or CPT2.
- (11Z)-docosenoyl-CoA + L-carnitine → pmet_HMR_2710 in the mitochondria. (arm), encoded by CRAT or CPT2.
- (6Z,9Z,12Z,15Z)-octadecatetraenoyl-CoA + L-carnitine → pmet_HMR_2716 in the mitochondria. (arm), encoded by CRAT or CPT2.
- (8Z,11Z,14Z,17Z)-eicosatetraenoyl-CoA + L-carnitine → pmet_HMR_2719 in the mitochondria. (arm), encoded by CRAT or CPT2.
- (5Z,8Z,11Z,14Z,17Z)-eicosapentaenoyl-CoA + L-carnitine → pmet_HMR_2724 in the mitochondria. (arm), encoded by CRAT or CPT2.
- (7Z,10Z,13Z,16Z,19Z)-docosapentaenoyl-CoA + L-carnitine → pmet_HMR_2729 in the mitochondria. (arm), encoded by CRAT or CPT2.
- (4Z,7Z,10Z,13Z,16Z,19Z)-docosahexaenoyl-CoA + L-carnitine → pmet_HMR_2732 in the mitochondria. (arm), encoded by CRAT or CPT2.
- (11Z,14Z,17Z)-eicosatrienoyl-CoA + L-carnitine → pmet_HMR_2735 in the mitochondria. (arm), encoded by CRAT or CPT2.
- 13,16,19-docosatrienoyl-CoA + L-carnitine → pmet_HMR_2738 in the mitochondria. (arm), encoded by CRAT or CPT2.
- 10,13,16,19-docosatetraenoyl-CoA + L-carnitine → pmet_HMR_2741 in the mitochondria. (arm), encoded by CRAT or CPT2.
- (7Z,10Z,13Z,16Z)-docosatetraenoyl-CoA + L-carnitine → pmet_HMR_2761 in the mitochondria. (arm), encoded by CRAT or CPT2.
- (4Z,7Z,10Z,13Z,16Z)-docosapentaenoyl-CoA + L-carnitine → pmet_HMR_2766 in the mitochondria. (arm), encoded by CRAT or CPT2.
- (11Z,14Z)-eicosadienoyl-CoA + L-carnitine → pmet_HMR_2770 in the mitochondria. (arm), encoded by CRAT or CPT2.
- (13Z,16Z)-docosadienoyl-CoA + L-carnitine → pmet_HMR_2773 in the mitochondria. (arm), encoded by CRAT or CPT2.
- 10,13,16-docosatrienoyl-CoA + L-carnitine → pmet_HMR_2776 in the mitochondria. (arm), encoded by CRAT or CPT2.
- butyryl-CoA + L-carnitine → pmet_HMR_0161_REV in the mitochondria. (reversible) (arm), encoded by CRAT or CPT2.
- L-carnitine [mitochondria] + octanoyl-CoA [mitochondria] + 0.000756888 prot_Q9UKG9 [extracellular] → CoA [mitochondria] + L-octanoylcarnitine [mitochondria]. (reversible) (No1), encoded by CROT.
- CoA [mitochondria] + L-octanoylcarnitine [mitochondria] + 0.000756888 prot_Q9UKG9 [extracellular] → L-carnitine [mitochondria] + octanoyl-CoA [mitochondria]. (No1), encoded by CROT.
- acetyl-CoA + L-carnitine → pmet_HMR_2593_REV in the mitochondria. (reversible) (arm), encoded by CRAT or CPT2.
- L-carnitine + propanoyl-CoA → pmet_HMR_2598_REV in the mitochondria. (reversible) (arm), encoded by CRAT or CPT2.
- L-carnitine + malonyl-CoA → pmet_HMR_2601_REV in the mitochondria. (reversible) (arm), encoded by CRAT or CPT2.
- lauroyl-CoA + L-carnitine → pmet_HMR_2604_REV in the mitochondria. (reversible) (arm), encoded by CRAT or CPT2.
- L-carnitine + tridecanoyl-CoA → pmet_HMR_2607_REV in the mitochondria. (reversible) (arm), encoded by CRAT or CPT2.
- L-carnitine + myristoyl-CoA → pmet_HMR_2610_REV in the mitochondria. (reversible) (arm), encoded by CRAT or CPT2.
- L-carnitine + pentadecanoyl-CoA → pmet_HMR_2625_REV in the mitochondria. (reversible) (arm), encoded by CRAT or CPT2.
- L-carnitine + palmitoyl-CoA → pmet_HMR_2630_REV in the mitochondria. (reversible) (arm), encoded by CRAT or CPT2.
- L-carnitine + palmitoleoyl-CoA → pmet_HMR_2640_REV in the mitochondria. (reversible) (arm), encoded by CRAT or CPT2.
- heptadecanoyl-CoA + L-carnitine → pmet_HMR_2646_REV in the mitochondria. (reversible) (arm), encoded by CRAT or CPT2.
- L-carnitine + stearoyl-CoA → pmet_HMR_2656_REV in the mitochondria. (reversible) (arm), encoded by CRAT or CPT2.
- cis-vaccenoyl-CoA + L-carnitine → pmet_HMR_2662_REV in the mitochondria. (reversible) (arm), encoded by CRAT or CPT2.
- L-carnitine + oleoyl-CoA → pmet_HMR_2665_REV in the mitochondria. (reversible) (arm), encoded by CRAT or CPT2.
- L-carnitine + nonadecanoyl-CoA → pmet_HMR_2677_REV in the mitochondria. (reversible) (arm), encoded by CRAT or CPT2.
- eicosanoyl-CoA + L-carnitine → pmet_HMR_2680_REV in the mitochondria. (reversible) (arm), encoded by CRAT or CPT2.
- heneicosanoyl-CoA + L-carnitine → pmet_HMR_2701_REV in the mitochondria. (reversible) (arm), encoded by CRAT or CPT2.
- docosanoyl-CoA + L-carnitine → pmet_HMR_2704_REV in the mitochondria. (reversible) (arm), encoded by CRAT or CPT2.
- L-carnitine + linolenoyl-CoA → pmet_HMR_2713_REV in the mitochondria. (reversible) (arm), encoded by CRAT or CPT2.
- gamma-linolenoyl-CoA + L-carnitine → pmet_HMR_2750_REV in the mitochondria. (reversible) (arm), encoded by CRAT or CPT2.
- dihomo-gamma-linolenoyl-CoA + L-carnitine → pmet_HMR_2754_REV in the mitochondria. (reversible) (arm), encoded by CRAT or CPT2.
- arachidonyl-CoA + L-carnitine → pmet_HMR_2758_REV in the mitochondria. (reversible) (arm), encoded by CRAT or CPT2.
- CoA + nonadecanoylcarnitine → pmet_HMR_2677 in the mitochondria. (arm), encoded by CRAT or CPT2.
- CoA + octadecenoylcarnitine(11) → pmet_HMR_2671_REV in the mitochondria. (reversible) (arm), encoded by CRAT or CPT2.
- CoA + L-oleoylcarnitine → pmet_HMR_2665 in the mitochondria. (arm), encoded by CRAT or CPT2.
- CoA + octadecenoylcarnitine(7) → pmet_HMR_2662 in the mitochondria. (arm), encoded by CRAT or CPT2.
- CoA + octadecenoylcarnitine(5) → pmet_HMR_2659_REV in the mitochondria. (reversible) (arm), encoded by CRAT or CPT2.
- CoA + stearoylcarnitine → pmet_HMR_2656 in the mitochondria. (arm), encoded by CRAT or CPT2.
- CoA + palmitoleoyl-carnitine → pmet_HMR_2640 in the mitochondria. (arm), encoded by CRAT or CPT2.
- CoA + L-palmitoylcarnitine → pmet_HMR_2630 in the mitochondria. (arm), encoded by CRAT or CPT2.
- CoA + pentadecanoylcarnitine → pmet_HMR_2625 in the mitochondria. (arm), encoded by CRAT or CPT2.
- CoA + tetradecenoylcarnitine(9) → pmet_HMR_2622_REV in the mitochondria. (reversible) (arm), encoded by CRAT or CPT2.
- CoA + tetradecenoylcarnitine(7) → pmet_HMR_2618_REV in the mitochondria. (reversible) (arm), encoded by CRAT or CPT2.
- CoA + tetradecenoylcarnitine(5) → pmet_HMR_2613_REV in the mitochondria. (reversible) (arm), encoded by CRAT or CPT2.
- CoA + tetradecanoylcarnitine → pmet_HMR_2610 in the mitochondria. (arm), encoded by CRAT or CPT2.
- CoA + tridecanoylcarnitine → pmet_HMR_2607 in the mitochondria. (arm), encoded by CRAT or CPT2.
- CoA + O-propanoylcarnitine → pmet_HMR_2598 in the mitochondria. (arm), encoded by CRAT or CPT2.
- CoA + O-butanoylcarnitine → pmet_HMR_0161 in the mitochondria. (arm), encoded by CRAT or CPT2.
- 10,13,16-docosatrienoylcarnitine + CoA → pmet_HMR_2776_REV in the mitochondria. (reversible) (arm), encoded by CRAT or CPT2.
- (13Z,16Z)-docosadienoylcarnitine + CoA → pmet_HMR_2773_REV in the mitochondria. (reversible) (arm), encoded by CRAT or CPT2.
- (4Z,7Z,10Z,13Z,16Z)-docosapentaenoylcarnitine + CoA → pmet_HMR_2766_REV in the mitochondria. (reversible) (arm), encoded by CRAT or CPT2.
- 10,13,16,19-docosatetraenoylcarnitine + CoA → pmet_HMR_2741_REV in the mitochondria. (reversible) (arm), encoded by CRAT or CPT2.
- 13,16,19-docosatrienoylcarnitine + CoA → pmet_HMR_2738_REV in the mitochondria. (reversible) (arm), encoded by CRAT or CPT2.
- (11Z,14Z,17Z)-eicosatrienoylcarnitine + CoA → pmet_HMR_2735_REV in the mitochondria. (reversible) (arm), encoded by CRAT or CPT2.
- (7Z,10Z,13Z,16Z,19Z)-docosapentaenoylcarnitine + CoA → pmet_HMR_2729_REV in the mitochondria. (reversible) (arm), encoded by CRAT or CPT2.
- (5Z,8Z,11Z,14Z,17Z)-eicosapentaenoylcarnitine + CoA → pmet_HMR_2724_REV in the mitochondria. (reversible) (arm), encoded by CRAT or CPT2.
- (8Z,11Z,14Z,17Z)-eicosatetraenoylcarnitine + CoA → pmet_HMR_2719_REV in the mitochondria. (reversible) (arm), encoded by CRAT or CPT2.
- (6Z,9Z,12Z,15Z)-octadecatetraenoylcarnitine + CoA → pmet_HMR_2716_REV in the mitochondria. (reversible) (arm), encoded by CRAT or CPT2.
- (5Z,8Z,11Z)-eicosatrienoylcarnitine + CoA → pmet_HMR_2697_REV in the mitochondria. (reversible) (arm), encoded by CRAT or CPT2.
- (8Z,11Z)-eicosadienoylcarnitine + CoA → pmet_HMR_2692_REV in the mitochondria. (reversible) (arm), encoded by CRAT or CPT2.
- (6Z,9Z)-octadecadienoylcarnitine + CoA → pmet_HMR_2674_REV in the mitochondria. (reversible) (arm), encoded by CRAT or CPT2.
- (9E)-octadecenoylcarnitine + CoA → pmet_HMR_2668_REV in the mitochondria. (reversible) (arm), encoded by CRAT or CPT2.
- CoA + malonyl-carnitin → pmet_HMR_2601 in the mitochondria. (arm), encoded by CRAT or CPT2.
- CoA + O-acetylcarnitine → pmet_HMR_2593 in the mitochondria. (arm), encoded by CRAT or CPT2.

Genes: SLC25A20, SLC25A29, SLC22A1, SLC22A4, CRAT, CPT2, CROT